One subsystem of AGORA2 Staphylococcus epidermidis 41tr, a genome-scale metabolic model of Staphylococcus epidermidis 41tr, version 2.01: 160 reactions and 23 genes (part 1 of 2).

- 14-methyl-hexa-decanoyl-ACP + CoA <=> acyl carrier protein + fa12coa,Anteiso-C17:0 CoA Anteisoheptadecanoyl-CoA in the cytosol. 14-methyl-hexa-decanoyl-ACP[acyl-carrier-protein] transferase (EC 2.3.1.180), encoded by H700_RS00490.
- 2-methylbutanoyl-CoA(4-) + acyl carrier protein <=> 2-methylbutanoyl-ACP,2-methylbutyryl-ACP + CoA in the cytosol. 2-methylbutanoyl-CoA[acyl-carrier-protein] transferase (EC 2.3.1.180), encoded by H700_RS00490.
- 12-methyl-tetra-decanoyl-ACP + CoA <=> acyl carrier protein + fa4coa,Anteiso-C15:0 CoA Anteisopentadecanoyl-CoA in the cytosol. 12-methyl-tetra-decanoyl-ACP[acyl-carrier-protein] transferase (EC 2.3.1.180), encoded by H700_RS00490.
- acyl carrier protein + isobutyryl-CoA(4-) <=> 2-methylpropionyl-ACP,isobutyryl-ACP + CoA in the cytosol. 2-methylpropionyl-CoA[acyl-carrier-protein] transferase (EC 2.3.1.180), encoded by H700_RS00490.
- 14-methyl-pentadecanoyl-ACP + CoA <=> acyl carrier protein + fa6coa,Iso-C16:0 CoA Isohexadecanoyl-CoA in the cytosol. 14-methyl-pentadecanoyl-ACP[acyl-carrier-protein] transferase (EC 2.3.1.180), encoded by H700_RS00490.
- 15-methyl-hexa-decanoyl-ACP + CoA <=> acyl carrier protein + fa11coa, Iso-C17:0 CoA Isoheptadecanoyl-CoA in the cytosol. 15-methyl-hexa-decanoyl-ACP[acyl-carrier-protein] transferase (EC 2.3.1.180), encoded by H700_RS00490.
- 13-methyl-tetra-decanoyl-ACP + CoA <=> acyl carrier protein + fa3coa,Iso-C15:0 CoA Isopentadecanoyl-CoA in the cytosol. 13-methyl-tetra-decanoyl-ACP[acyl-carrier-protein] transferase (EC 2.3.1.180), encoded by H700_RS00490.
- 12-methyl-tridecanoyl-ACP + CoA <=> acyl carrier protein + fa1coa,Iso-C14:0 CoA Isotetradecanoyl-CoA in the cytosol. 12-methyl-tridecanoyl-ACP[acyl-carrier-protein] transferase (EC 2.3.1.180), encoded by H700_RS00490.
- acyl carrier protein + Isovaleryl-CoA <=> 3-methylbutanoyl-ACP,isovaleryl-ACP + CoA in the cytosol. 3-methylbutanoyl-CoA[acyl-carrier-protein] transferase (EC 2.3.1.180), encoded by H700_RS00490.
- CoA + Palmitoyl-ACP (n-C16:0ACP) <=> acyl carrier protein + Palmitoyl-CoA (n-C16:0CoA) in the cytosol. hexadecanoyl-ACP[acyl-carrier-protein] transferase (EC 2.3.1.180), encoded by H700_RS00490.
- CoA + Octadecanoyl-ACP (n-C18:0ACP) <=> acyl carrier protein + Stearoyl-CoA (n-C18:0CoA) in the cytosol. stearyl-ACP[acyl-carrier-protein] transferase (EC 2.3.1.180), encoded by H700_RS00490.
- CoA + Myristoyl-ACP (n-C14:0ACP) <=> acyl carrier protein + Tetradecanoyl-CoA (n-C14:0CoA) in the cytosol. tetradecanoyl-ACP[acyl-carrier-protein] transferase (EC 2.3.1.180), encoded by H700_RS00490.
- 1-tetradecanoyl-sn-glycerol 3-phosphate + Tetradecanoyl-CoA (n-C14:0CoA) => CoA + 1,2-ditetradecanoyl-sn-glycerol 3-phosphate in the cytosol. myristoyl-1-acylglycerol-3-phosphate O-acyltransferase (EC 2.3.1.51), encoded by H700_RS04070.
- CTP + H+ + 1,2-ditetradecanoyl-sn-glycerol 3-phosphate => CDP-1,2-ditetradecanoylglycerol + Diphosphate in the cytosol. CDP-diacylglycerol synthetase (n-C14:0) (EC 2.7.7.41), encoded by H700_RS00640.
- CDP-1,2-ditetradecanoylglycerol + Glycerol 3-phosphate => CMP + H+ + Phosphatidylglycerophosphate (ditetradecanoyl, n-C14:0) in the cytosol. Phosphatidylglycerol synthase (n-C14:0) (EC 2.7.8.5), encoded by H700_RS01860.
- 1-octadecanoyl-sn-glycerol 3-phosphate + Stearoyl-CoA (n-C18:0CoA) => CoA + 1,2-dioctadecanoyl-sn-glycerol 3-phosphate in the cytosol. stearoyl-1-acylglycerol-3-phosphate O-acyltransferase (EC 2.3.1.51), encoded by H700_RS04070.
- CTP + H+ + 1,2-dioctadecanoyl-sn-glycerol 3-phosphate => CDP-1,2-dioctadecanoylglycerol + Diphosphate in the cytosol. CDP-diacylglycerol synthetase (n-C18:0) (EC 2.7.7.41), encoded by H700_RS00640.
- CDP-1,2-dioctadecanoylglycerol + Glycerol 3-phosphate => CMP + H+ + Phosphatidylglycerophosphate (dioctadecanoyl, n-C18:0) in the cytosol. Phosphatidylglycerol synthase (n-C18:0) (EC 2.7.8.5), encoded by H700_RS01860.
- H2O + Phosphatidylglycerophosphate (dioctadecanoyl, n-C18:0) => Phosphatidylglycerol (dioctadecanoyl, n-C18:0) + phosphate in the cytosol. phosphatidylglycerol phosphate phosphatase (n-C18:0) (EC 3.1.3.27), no gene assigned.
- 2 Phosphatidylglycerol (dioctadecanoyl, n-C18:0) <=> cardiolipin (tetraoctadecanoyl, n-C18:0) + Glycerol in the cytosol. stearoyl-cardiolipin synthase (EC 2.7.8.-), encoded by H700_RS09365 or H700_RS03080.
- 2 Phosphatidylglycerol (ditetradecanoyl, n-C14:0) <=> cardiolipin (tetratetradecanoyl, n-C14:0) + Glycerol in the cytosol. myristoyl-cardiolipin synthase (EC 2.7.8.-), encoded by H700_RS09365 or H700_RS03080.
- 2 Phosphatidylglycerol (dihexadecanoyl, n-C16:0) <=> cardiolipin (tetrahexadecanoyl, n-C16:0) + Glycerol in the cytosol. palmitoyl-cardiolipin synthase (EC 2.7.8.-), encoded by H700_RS09365 or H700_RS03080.
- 2 Phosphatidylglycerol (12-methyl-tetradecanoyl, anteiso-C15) <=> cardiolipin (12-methyl-tetradecanoyl, anteiso-C15) + Glycerol in the cytosol. anteisopentadecanoyl-cardiolipin synthase (EC 2.7.8.-), encoded by H700_RS03080 or H700_RS09365.
- 2 Phosphatidylglycerol (14-methyl-hexadecanoyl, anteiso-C17) <=> cardiolipin (14-methyl-hexadecanoyl, anteiso-C17) + Glycerol in the cytosol. anteisoheptadecanoyl-cardiolipin synthase (EC 2.7.8.-), encoded by H700_RS03080 or H700_RS09365.
- 2 Phosphatidylglycerol (12-methyltridecanoyl, iso-C14) <=> cardiolipin (12-methyl-tridecanoyl, iso-C14) + Glycerol in the cytosol. isotetradecanoyl-cardiolipin synthase (EC 2.7.8.-), encoded by H700_RS03080 or H700_RS09365.
- 2 Phosphatidylglycerol (13-methyltetradecanoyl, iso-C15) <=> cardiolipin (13-methyl-tetradecanoyl, iso-C15) + Glycerol in the cytosol. isopentadecanoyl-cardiolipin synthase (EC 2.7.8.-), encoded by H700_RS09365 or H700_RS03080.
- 2 Phosphatidylglycerol (14-methylpentadecanoyl, iso-C16) <=> cardiolipin (14-methyl-pentadecanoyl, iso-C16) + Glycerol in the cytosol. isohexadecanoyl-cardiolipin synthase (EC 2.7.8.-), encoded by H700_RS09365 or H700_RS03080.
- 2 Phosphatidylglycerol (15-methyl-hexadecanoyl, iso-C17) <=> cardiolipin (15-methyl-hexadecanoyl, iso-C17) + Glycerol in the cytosol. isoheptadecanoyl-cardiolipin synthase (EC 2.7.8.-), encoded by H700_RS09365 or H700_RS03080.
- Glycerol + NAD+ => glycerone + H+ + NADH in the cytosol. Glycerol dehydrogenase (EC 1.1.1.6), encoded by H700_RS02860.
- ATP + Glycerol => ADP + Glycerol 3-phosphate + H+ in the cytosol. Glycerol Kinase (EC 2.7.1.30), encoded by H700_RS01945.
- Dodecanoyl-ACP (n-C12:0ACP) + Glycerol 3-phosphate => 1-acyl-sn-glycerol 3-phosphate(2-) + acyl carrier protein in the cytosol. glycerol-3-phosphate acyltransferase (C12:0) (EC 2.3.1.15), encoded by H700_RS10740 and H700_RS00485.
- 1-acyl-sn-glycerol 3-phosphate(2-) + Dodecanoyl-ACP (n-C12:0ACP) => acyl carrier protein + 1,2-didodecanoyl-sn-glycerol 3-phosphate in the cytosol. 1-tetradecanoyl-sn-glycerol 3-phosphate O-acyltransferase (n-C12:0) (EC 2.3.1.51), encoded by H700_RS04070.
- CTP + H+ + 1,2-didodecanoyl-sn-glycerol 3-phosphate => CDP-1,2-didodecanoylglycerol + Diphosphate in the cytosol. CDP-diacylglycerol synthetase (n-C12:0) (EC 2.7.7.41), encoded by H700_RS00640.
- CDP-1,2-didodecanoylglycerol + Glycerol 3-phosphate => CMP + H+ + Phosphatidylglycerophosphate (didodecanoyl, n-C12:0) in the cytosol. Phosphatidylglycerol synthase (n-C12:0) (EC 2.7.8.5), encoded by H700_RS01860.
- 1-acyl-sn-glycerol 3-phosphate(2-) + H2O => laurate + Glycerol 3-phosphate + H+ in the cytosol. Lysophospholipase L1 (2-acylglycerophosphotidate, n-C12:0) (EC 3.1.1.5), encoded by H700_RS01955 or H700_RS03905.
- Glycerol 3-phosphate + Myristoyl-ACP (n-C14:0ACP) => 1-tetradecanoyl-sn-glycerol 3-phosphate + acyl carrier protein in the cytosol. glycerol-3-phosphate acyltransferase (C14:0) (EC 2.3.1.15), encoded by H700_RS00485 and H700_RS10740.
- 1-tetradecanoyl-sn-glycerol 3-phosphate + Myristoyl-ACP (n-C14:0ACP) => acyl carrier protein + 1,2-ditetradecanoyl-sn-glycerol 3-phosphate in the cytosol. 1-tetradecanoyl-sn-glycerol 3-phosphate O-acyltransferase (n-C14:0) (EC 2.3.1.51), encoded by H700_RS04070.
- 1-tetradecanoyl-sn-glycerol 3-phosphate + H2O => Glycerol 3-phosphate + H+ + tetradecanoate (n-C14:0) in the cytosol. Lysophospholipase L1 (2-acylglycerophosphotidate, n-C14:0) (EC 3.1.1.5), encoded by H700_RS01955 or H700_RS03905.
- Glycerol 3-phosphate + cis-tetradec-7-enoyl-[acyl-carrier protein] (n-C14:1) => 1-tetradec-7-enoyl-sn-glycerol 3-phosphate + acyl carrier protein in the cytosol. glycerol-3-phosphate acyltransferase (C14:1) (EC 2.3.1.15), encoded by H700_RS00485 and H700_RS10740.
- 1-tetradec-7-enoyl-sn-glycerol 3-phosphate + cis-tetradec-7-enoyl-[acyl-carrier protein] (n-C14:1) => acyl carrier protein + 1,2-ditetradec-7-enoyl-sn-glycerol 3-phosphate in the cytosol. 1-tetradec-7-enoyl-sn-glycerol 3-phosphate O-acyltransferase (n-C14:1) (EC 2.3.1.51), encoded by H700_RS04070.
- CTP + H+ + 1,2-ditetradec-7-enoyl-sn-glycerol 3-phosphate => CDP-1,2-ditetradec-7-enoylglycerol + Diphosphate in the cytosol. CDP-diacylglycerol synthetase (n-C14:1) (EC 2.7.7.41), encoded by H700_RS00640.
- CDP-1,2-ditetradec-7-enoylglycerol + Glycerol 3-phosphate => CMP + H+ + Phosphatidylglycerophosphate (ditetradec-7-enoyl, n-C14:1) in the cytosol. Phosphatidylglycerol synthase (n-C14:1) (EC 2.7.8.5), encoded by H700_RS01860.
- 1-tetradec-7-enoyl-sn-glycerol 3-phosphate + H2O => Glycerol 3-phosphate + H+ + tetradecenoate (n-C14:1) in the cytosol. Lysophospholipase L1 (2-acylglycerophosphotidate, n-C14:1) (EC 3.1.1.5), encoded by H700_RS01955 or H700_RS03905.
- Glycerol 3-phosphate + Palmitoyl-ACP (n-C16:0ACP) => 1-hexadecanoyl-sn-glycerol 3-phosphate + acyl carrier protein in the cytosol. glycerol-3-phosphate acyltransferase (C16:0) (EC 2.3.1.15), encoded by H700_RS10740 and H700_RS00485.
- 1-hexadecanoyl-sn-glycerol 3-phosphate + Palmitoyl-CoA (n-C16:0CoA) => CoA + 1,2-dihexadecanoyl-sn-glycerol 3-phosphate in the cytosol. palmitoyl-1-acylglycerol-3-phosphate O-acyltransferase (EC 2.3.1.51), encoded by H700_RS04070.
- CTP + H+ + 1,2-dihexadecanoyl-sn-glycerol 3-phosphate => CDP-1,2-dihexadecanoylglycerol + Diphosphate in the cytosol. CDP-diacylglycerol synthetase (n-C16:0) (EC 2.7.7.41), encoded by H700_RS00640.
- CDP-1,2-dihexadecanoylglycerol + Glycerol 3-phosphate => CMP + H+ + Phosphatidylglycerophosphate (dihexadecanoyl, n-C16:0) in the cytosol. Phosphatidylglycerol synthase (n-C16:0) (EC 2.7.8.5), encoded by H700_RS01860.
- 1-hexadecanoyl-sn-glycerol 3-phosphate + Palmitoyl-ACP (n-C16:0ACP) => acyl carrier protein + 1,2-dihexadecanoyl-sn-glycerol 3-phosphate in the cytosol. 1-hexadecanoyl-sn-glycerol 3-phosphate O-acyltransferase (n-C16:0) (EC 2.3.1.51), encoded by H700_RS04070.
- 1-hexadecanoyl-sn-glycerol 3-phosphate + H2O => Glycerol 3-phosphate + H+ + Hexadecanoate (n-C16:0) in the cytosol. Lysophospholipase L1 (2-acylglycerophosphotidate, n-C16:0) (EC 3.1.1.5), encoded by H700_RS03905 or H700_RS01955.
- Glycerol 3-phosphate + cis-hexadec-9-enoyl-[acyl-carrier protein] (n-C16:1) => 1-hexadec-9-enoyl-sn-glycerol 3-phosphate + acyl carrier protein in the cytosol. glycerol-3-phosphate acyltransferase (C16:1) (EC 2.3.1.15), encoded by H700_RS10740 and H700_RS00485.
- 1-hexadec-9-enoyl-sn-glycerol 3-phosphate + cis-hexadec-9-enoyl-[acyl-carrier protein] (n-C16:1) => acyl carrier protein + 1,2-dihexadec-9-enoyl-sn-glycerol 3-phosphate in the cytosol. 1-hexadec-7-enoyl-sn-glycerol 3-phosphate O-acyltransferase (n-C16:1) (EC 2.3.1.51), encoded by H700_RS04070.
- CTP + H+ + 1,2-dihexadec-9-enoyl-sn-glycerol 3-phosphate => CDP-1,2-dihexadec-9-enoylglycerol + Diphosphate in the cytosol. CDP-diacylglycerol synthetase (n-C16:1) (EC 2.7.7.41), encoded by H700_RS00640.
- CDP-1,2-dihexadec-9-enoylglycerol + Glycerol 3-phosphate => CMP + H+ + Phosphatidylglycerophosphate (dihexadec-9-enoyl, n-C16:1) in the cytosol. Phosphatidylglycerol synthase (n-C16:1) (EC 2.7.8.5), encoded by H700_RS01860.
- 1-hexadec-9-enoyl-sn-glycerol 3-phosphate + H2O => Glycerol 3-phosphate + H+ + Hexadecenoate (n-C16:1) in the cytosol. Lysophospholipase L1 (2-acylglycerophosphotidate, n-C16:1) (EC 3.1.1.5), encoded by H700_RS01955 or H700_RS03905.
- Glycerol 3-phosphate + Octadecanoyl-ACP (n-C18:0ACP) => 1-octadecanoyl-sn-glycerol 3-phosphate + acyl carrier protein in the cytosol. glycerol-3-phosphate acyltransferase (C18:0) (EC 2.3.1.15), encoded by H700_RS00485 and H700_RS10740.
- 1-octadecanoyl-sn-glycerol 3-phosphate + Octadecanoyl-ACP (n-C18:0ACP) => acyl carrier protein + 1,2-dioctadecanoyl-sn-glycerol 3-phosphate in the cytosol. 1-octadecanoyl-sn-glycerol 3-phosphate O-acyltransferase (n-C18:0) (EC 2.3.1.51), encoded by H700_RS04070.
- H2O + 1,2-dioctadecanoyl-sn-glycerol 3-phosphate => 1,2-Diacyl-sn-glycerol (dioctadecanoyl, n-C18:0) + phosphate in the cytosol. Phosphatidate phosphatase (n-C18:0) (EC 3.1.3.4), no gene assigned.
- 1,2-Diacyl-sn-glycerol (dioctadecanoyl, n-C18:0) + ATP => ADP + H+ + 1,2-dioctadecanoyl-sn-glycerol 3-phosphate in the cytosol. diacylglycerol kinase (n-C18:0) (EC 2.7.1.107), encoded by H700_RS00735.
- 1-octadecanoyl-sn-glycerol 3-phosphate + H2O => Glycerol 3-phosphate + H+ + octadecanoate (n-C18:0) in the cytosol. Lysophospholipase L1 (2-acylglycerophosphotidate, n-C18:0) (EC 3.1.1.5), encoded by H700_RS01955 or H700_RS03905.
- Glycerol 3-phosphate + cis-octadec-11-enoyl-[acyl-carrier protein] (n-C18:1) => 1-octadec-11-enoyl-sn-glycerol 3-phosphate + acyl carrier protein in the cytosol. glycerol-3-phosphate acyltransferase (C18:1) (EC 2.3.1.15), encoded by H700_RS00485 and H700_RS10740.
- 1-octadec-11-enoyl-sn-glycerol 3-phosphate + cis-octadec-11-enoyl-[acyl-carrier protein] (n-C18:1) => acyl carrier protein + 1,2-dioctadec-11-enoyl-sn-glycerol 3-phosphate in the cytosol. 1-octadec-7-enoyl-sn-glycerol 3-phosphate O-acyltransferase (n-C18:1) (EC 2.3.1.51), encoded by H700_RS04070.
- CTP + H+ + 1,2-dioctadec-11-enoyl-sn-glycerol 3-phosphate => CDP-1,2-dioctadec-11-enoylglycerol + Diphosphate in the cytosol. CDP-diacylglycerol synthetase (n-C18:1) (EC 2.7.7.41), encoded by H700_RS00640.
- CDP-1,2-dioctadec-11-enoylglycerol + Glycerol 3-phosphate => CMP + H+ + Phosphatidylglycerophosphate (dioctadec-11-enoyl, n-C18:1) in the cytosol. Phosphatidylglycerol synthase (n-C18:1) (EC 2.7.8.5), encoded by H700_RS01860.
- 1-octadec-11-enoyl-sn-glycerol 3-phosphate + H2O => Glycerol 3-phosphate + H+ + octadecenoate (n-C18:1) in the cytosol. Lysophospholipase L1 (2-acylglycerophosphotidate, n-C18:1) (EC 3.1.1.5), encoded by H700_RS03905 or H700_RS01955.
- fa4coa,Anteiso-C15:0 CoA Anteisopentadecanoyl-CoA + Glycerol 3-phosphate + H+ => 1-anteisopentadecanoyl-sn-glycerol 3-phosphate (12-methyl-tetradecanoyl, anteiso-C15) + CoA in the cytosol. anteisopentadecanoyl-glycerol-3-phosphate O-acyltransferase (EC 2.3.1.15), encoded by H700_RS00485 and H700_RS10740.
- 1-anteisopentadecanoyl-sn-glycerol 3-phosphate (12-methyl-tetradecanoyl, anteiso-C15) + fa4coa,Anteiso-C15:0 CoA Anteisopentadecanoyl-CoA => CoA + H+ + 1,2-dianteisopentadecanoyl-sn-glycerol 3-phosphate (12-methyl-tetradecanoyl, anteiso-C15) in the cytosol. anteisopentadecanoyl-1-acylglycerol-3-phosphate O-acyltransferase (EC 2.3.1.51), encoded by H700_RS04070.
- CTP + H+ + 1,2-dianteisopentadecanoyl-sn-glycerol 3-phosphate (12-methyl-tetradecanoyl, anteiso-C15) => CDP-1,2-dianteisopentadecanoylglycerol (12-methyl-tetradecanoyl, anteiso-C15) + Diphosphate in the cytosol. anteisopentadecanoyl-phosphatidate cytidylyltransferase (EC 2.7.7.41), encoded by H700_RS00640.
- CDP-1,2-dianteisopentadecanoylglycerol (12-methyl-tetradecanoyl, anteiso-C15) + Glycerol 3-phosphate => CMP + H+ + Phosphatidylglycerophosphate (12-methyl-tetradecanoyl, anteiso-C15) in the cytosol. anteisopentadecanoyl-CDPdiacylglycerolsn-glycerol-3-phosphate 3-phosphatidyltransferase (EC 2.7.8.5), encoded by H700_RS01860.
- fa12coa,Anteiso-C17:0 CoA Anteisoheptadecanoyl-CoA + Glycerol 3-phosphate => 1-anteisoheptadecanoyl-sn-glycerol 3-phosphate (14-methyl-hexadecanoyl, anteiso-C17) + CoA in the cytosol. anteisoheptadecanoyl-glycerol-3-phosphate O-acyltransferase (EC 2.3.1.15), encoded by H700_RS00485 and H700_RS10740.
- 1-anteisoheptadecanoyl-sn-glycerol 3-phosphate (14-methyl-hexadecanoyl, anteiso-C17) + fa12coa,Anteiso-C17:0 CoA Anteisoheptadecanoyl-CoA => CoA + 1,2-dianteisoheptadecanoyl-sn-glycerol 3-phosphate (14-methyl-hexadecanoyl, anteiso-C17) in the cytosol. anteisoheptadecanoyl-1-acylglycerol-3-phosphate O-acyltransferase (EC 2.3.1.51), encoded by H700_RS04070.
- CTP + H+ + 1,2-dianteisoheptadecanoyl-sn-glycerol 3-phosphate (14-methyl-hexadecanoyl, anteiso-C17) => CDP-1,2-dianteisoheptadecanoylglycerol (14-methyl-hexadecanoyl, anteiso-C17) + Diphosphate in the cytosol. anteisoheptadecanoyl-phosphatidate cytidylyltransferase (EC 2.7.7.41), encoded by H700_RS00640.
- CDP-1,2-dianteisoheptadecanoylglycerol (14-methyl-hexadecanoyl, anteiso-C17) + Glycerol 3-phosphate => CMP + H+ + Phosphatidylglycerophosphate (14-methyl-hexadecanoyl, anteiso-C17) in the cytosol. anteisoheptadecanoyl-CDPdiacylglycerolsn-glycerol-3-phosphate 3-phosphatidyltransferase (EC 2.7.8.5), encoded by H700_RS01860.
- H2O + Phosphatidylglycerophosphate (14-methyl-hexadecanoyl, anteiso-C17) => Phosphatidylglycerol (14-methyl-hexadecanoyl, anteiso-C17) + phosphate in the cytosol. anteisoheptadecanoyl-Phosphatidylglycerophosphate phosphohydrolase (EC 3.1.3.27), no gene assigned.
- CDP-1,2-dianteisoheptadecanoylglycerol (14-methyl-hexadecanoyl, anteiso-C17) + L-serine => CMP + H+ + Phosphatidylserine (14-methyl-hexadecanoyl, anteiso-C17) in the cytosol. anteisoheptadecanoyl-CDPdiacylglycerol-serine O-phosphatidyltransferase (EC 2.7.8.8), no gene assigned.
- H+ + Phosphatidylserine (14-methyl-hexadecanoyl, anteiso-C17) => CO2 + Phosphatidylethanolamine (14-methyl-hexadecanoyl, anteiso-C17) in the cytosol. anteisoheptadecanoyl-phosphatidylserine decarboxylase (EC 4.1.1.65), no gene assigned.
- H2O + 1,2-dianteisoheptadecanoyl-sn-glycerol 3-phosphate (14-methyl-hexadecanoyl, anteiso-C17) => 1,2-Dianteisoheptadecanoyl-sn-glycerol + phosphate in the cytosol. anteisoheptadecanoyl-phosphatidic acid phosphatase (EC 3.1.3.4), no gene assigned.
- 1,2-Dianteisoheptadecanoyl-sn-glycerol + UDPglucose <=> H+ + Monoglucosyl-1,2 dianteisoheptadecanoylglycerol + UDP in the cytosol. anteisoheptadecanoyl-UDP-glucosyltransferase (monoglucosyl), no gene assigned.
- Monoglucosyl-1,2 dianteisoheptadecanoylglycerol + UDPglucose <=> Diglucosyl-1,2 dianteisoheptadecanoylglycerol + H+ + UDP in the cytosol. anteisoheptadecanoyl-UDP-glucosyltransferase (diglucosyl), no gene assigned.
- 1,2-Dianteisoheptadecanoyl-sn-glycerol + ATP => ADP + H+ + 1,2-dianteisoheptadecanoyl-sn-glycerol 3-phosphate (14-methyl-hexadecanoyl, anteiso-C17) in the cytosol. anteisoheptadecanoyl-Diacylglycerol kinase (EC 2.7.1.107), encoded by H700_RS00735.
- Glycerol 3-phosphate + H+ + fa1coa,Iso-C14:0 CoA Isotetradecanoyl-CoA => 1-isotetradecanoyl-sn-glycerol 3-phosphate (12-methyl-tridecanoyl, iso-C14) + CoA in the cytosol. isotetradecanoyl-glycerol-3-phosphate O-acyltransferase (EC 2.3.1.15), encoded by H700_RS10740 and H700_RS00485.
- 1-isotetradecanoyl-sn-glycerol 3-phosphate (12-methyl-tridecanoyl, iso-C14) + fa1coa,Iso-C14:0 CoA Isotetradecanoyl-CoA => CoA + H+ + 1,2-diisotetradecanoyl-sn-glycerol 3-phosphate (12-methyl-tridecanoyl, iso-C14) in the cytosol. isotetradecanoyl-1-acylglycerol-3-phosphate O-acyltransferase (EC 2.3.1.51), encoded by H700_RS04070.

Subsystem: Glycerophospholipid metabolism